coreModel_gimme_rna (diCenzo-GC/Tn-Core): genome-scale metabolic model of an organism or community that the file does not name
File coreModel_gimme_rna.mat in the GitHub repository diCenzo-GC/Tn-Core.

The model has 646 reactions, 615 metabolites and 513 genes. Metabolites by compartment: cytosol 564, extracellular space 51.
The model file names no subsystems; reactions are grouped by the subsystem or pathway that their identifiers have in BiGG, VMH, KEGG or MetaCyc, so a group may be only a fragment of its pathway.

Subsystems (reactions, genes):
- Reactions with no subsystem: 94, 157
- Exchange and demand reactions: 74, 0
- Transport: 39, 61
- Purine metabolism: 39, 25
- Fatty acid biosynthesis: 30, 11
- Pyrimidine metabolism: 27, 17
- Porphyrin and chlorophyll metabolism: 25, 22
- Aminoacyl-tRNA biosynthesis: 21, 22
- Lipopolysaccharide biosynthesis: 18, 8
- Phenylalanine, tyrosine and tryptophan biosynthesis: 18, 16
- Glycine, serine and threonine metabolism: 18, 17
- Glycolysis / Gluconeogenesis: 14, 14
- Citrate cycle (TCA cycle): 12, 10
- Terpenoid backbone biosynthesis: 12, 6
- Folate biosynthesis: 12, 8
- Alanine, aspartate and glutamate metabolism: 10, 13
- Cysteine and methionine metabolism: 10, 8
- Arginine and proline metabolism: 10, 7
- Pentose phosphate pathway: 10, 10
- Pantothenate and CoA biosynthesis: 10, 7
- Histidine metabolism: 10, 12
- Valine, leucine and isoleucine biosynthesis: 9, 6
- Nicotinate and nicotinamide metabolism: 9, 11
- Riboflavin metabolism: 9, 6
- Ubiquinone and other terpenoid-quinone biosynthesis: 9, 6
- Lysine biosynthesis: 8, 7
- Glyoxylate and dicarboxylate metabolism: 8, 5
- One carbon pool by folate: 8, 5
- Amino sugar and nucleotide sugar metabolism: 5, 4
- Streptomycin biosynthesis: 5, 5
- Vitamin B6 metabolism: 5, 3
- Valine, leucine and isoleucine degradation: 4, 2
- Glutathione metabolism: 4, 5
- Thiamine metabolism: 3, 2
- D-Glutamine and D-glutamate metabolism: 3, 3
- beta-Alanine metabolism: 3, 3
- Peptidoglycan biosynthesis: 3, 3
- Sulfur metabolism: 3, 3
- Glycerophospholipid metabolism: 2, 1
- Glycerolipid metabolism: 2, 2
- Butirosin and neomycin biosynthesis: 2, 1
- Biotin metabolism: 2, 1
- (aminomethyl)phosphonate degradation: 2, 2
- Lipid A-core biosynthesis (E. coli K-12): 2, 0
- Pyruvate metabolism: 1, 1
- pentose phosphate pathway (oxidative branch) I: 1, 1
- Methane metabolism: 1, 1
- superpathway of chorismate metabolism: 1, 1
- Propanoate metabolism: 1, 1
- superpathway of (Kdo)2-lipid A biosynthesis: 1, 1
- superpathway of phospholipid biosynthesis I (bacteria): 1, 2
- Carbon fixation in photosynthetic organisms: 1, 1
- ATP biosynthesis: 1, 10
- Nitrogen metabolism: 1, 1
- L-lysine biosynthesis I: 1, 1
- superpathway of histidine, purine, and pyrimidine biosynthesis: 1, 1
- Benzoate degradation: 1, 1
- Galactose metabolism: 1, 1
- Pentose and glucuronate interconversions: 1, 1
- Phenylalanine metabolism: 1, 2
- Fatty Acid Degradation: 1, 1
- Carbon fixation pathways in prokaryotes: 1, 4
- D-Alanine metabolism: 1, 1
- superpathway of fatty acid biosynthesis II (plant): 1, 2
- Starch and sucrose metabolism: 1, 0
- Inositol phosphate metabolism: 1, 0
- succinoglycan biosynthesis: 1, 1

Biomass reaction Bulk soil biomass reaction: 0.0001 CoA + 0.0001 NADH + 0.0001 NAD + 0.0001 NADP + 0.0001 NADPH + 0.0001 Pyridoxal phosphate + 0.0001 Mg + 0.0001 fe3 + 0.0001 Fe2+ + 0.0001 K+ + 0.0001 Zn2+ + 0.0215424 Peptidoglycan polymer (n subunits) + 0.0001 Ubiquinone-8 + 0.0001 GSH + 5.2742e-05 Spermidine + 0.0001 Mn2+ + 0.0001 Tetrahydrofolate + 0.0001 FAD + 0.0001 FADH2 + 0.0001 TPP + 0.0156535 Phosphatidylglycerol dioctadec-11-enoyl + 0.0001 5-10-Methylenetetrahydrofolate + 0.000263561 Putrescine + 0.0001 PAN + 0.0299394 Glycogen + 0.0001 Calomide + 0.0001 Co2+ + 0.0001 Folate + 0.00401373 1,2-Diacyl-sn-glycerol dioctadec-11-enoyl + 0.0001 Riboflavin + 0.052821 phosphatidylethanolamine dioctadec-11-enoyl + 0.0001 Na+ + 0.0001 BIOT + 0.0001 Holo-[carboxylase] + 0.0001 Oxidized glutathione + 0.0001 Ca2+ + 0.00872007 core oligosaccharide lipid A + 0.00330739 cardiolipin tetraoctadec-11-enoyl + 0.118167 Lecithin + 0.00409928 Ornithine lipid + 0.0580792 Poly-beta-hydroxybutyrate + 0.0302411 n subunits low molecular weight succinoglycan + 0.00756029 n subunits high molecular weight succinoglycan + 0.00109966 DNA + 0.00278716 RNA + 0.000551676 Protein => 0.0215424 Peptidoglycan polymer (n-1 subunits) + 0.0299394 glycogen(n-1) + Biomass + 0.0580792 ((R)-3-Hydroxybutanoyl)(n-2) + 0.0302411 n-1 subunits low molecular weight succinoglycan + 0.00756029 n-1 subunits high molecular weight succinoglycan

Biomass reaction Rhizosphere soil biomass reaction: 0.0177509 Peptidoglycan polymer (n subunits) + 5.2742e-05 Spermidine + 0.0128985 Phosphatidylglycerol dioctadec-11-enoyl + 0.000263561 Putrescine + 0.02467 Glycogen + 0.00330731 1,2-Diacyl-sn-glycerol dioctadec-11-enoyl + 0.0435245 phosphatidylethanolamine dioctadec-11-enoyl + 0.00718533 core oligosaccharide lipid A + 0.00272529 cardiolipin tetraoctadec-11-enoyl + 0.0973693 Lecithin + 0.0033778 Ornithine lipid + 1.02219 Poly-beta-hydroxybutyrate + 0.0498374 n subunits low molecular weight succinoglycan + 0.0124594 n subunits high molecular weight succinoglycan + 0.000906123 DNA + 0.00229662 RNA + 0.000454581 Protein + 0.000892701 Nod factor => 0.0177509 Peptidoglycan polymer (n-1 subunits) + 0.02467 glycogen(n-1) + Biomass + 1.02219 ((R)-3-Hydroxybutanoyl)(n-2) + 0.0498374 n-1 subunits low molecular weight succinoglycan + 0.0124594 n-1 subunits high molecular weight succinoglycan